# Glycerophospholipid metabolism - Hydrogenophaga sp. BPS33
KEGG pathway hyn00564
Organism: Hydrogenophaga sp. BPS33 (Prokaryotes > Bacteria > Betaproteobacteria > Hydrogenophaga)
Derived from the reference map by orthology, which does not show that the pathway is active here.
Class: Metabolism > Lipid metabolism

Phosphatidylcholine (PC) biosynthesis, PE => PC (module M00091, complete in this genome)
1. Phosphatidylethanolamine => Phosphatidyl-N-methylethanolamine. S-Adenosyl-L-methionine + Phosphatidylethanolamine <=> S-Adenosyl-L-homocysteine + Phosphatidyl-N-methylethanolamine (R02056, EC 2.1.1.17). Catalysed by phosphatidylethanolamine/phosphatidyl-N-methylethanolamine N-methyltransferase: F9K07_29530.
2. Phosphatidyl-N-methylethanolamine => Phosphatidyl-N-dimethylethanolamine. S-Adenosyl-L-methionine + Phosphatidyl-N-methylethanolamine <=> S-Adenosyl-L-homocysteine + Phosphatidyl-N-dimethylethanolamine (R03424, EC 2.1.1.71). Catalysed by phosphatidylethanolamine/phosphatidyl-N-methylethanolamine N-methyltransferase: F9K07_29530.
3. Phosphatidyl-N-dimethylethanolamine => Phosphatidylcholine. S-Adenosyl-L-methionine + Phosphatidyl-N-dimethylethanolamine <=> S-Adenosyl-L-homocysteine + Phosphatidylcholine (R01320, EC 2.1.1.71). Catalysed by phosphatidylethanolamine/phosphatidyl-N-methylethanolamine N-methyltransferase: F9K07_29530.

Phosphatidylethanolamine (PE) biosynthesis, PA => PS => PE (module M00093, complete in this genome)
1. Phosphatidate => CDP-diacylglycerol. CTP + Phosphatidate <=> Diphosphate + CDP-diacylglycerol (R01799, EC 2.7.7.41). Catalysed by phosphatidate cytidylyltransferase: F9K07_13130, F9K07_24460.
2. CDP-diacylglycerol => Phosphatidylserine. CDP-diacylglycerol + L-Serine <=> CMP + Phosphatidylserine (R01800, EC 2.7.8.8). Catalysed by CDP-diacylglycerol---serine O-phosphatidyltransferase: pssA (F9K07_16175), F9K07_19290.
3. Phosphatidylserine => Phosphatidylethanolamine. Phosphatidylserine <=> Phosphatidylethanolamine + CO2 (R02055, EC 4.1.1.65). Catalysed by phosphatidylserine decarboxylase: psd (F9K07_05215), psd (F9K07_21270).

Further reactions
1,2-Diacyl-sn-glycerol => Phosphatidate. ATP + 1,2-Diacyl-sn-glycerol <=> ADP + Phosphatidate (R02240, EC 2.7.1.107). Catalysed by diacylglycerol kinase (ATP): F9K07_16200.
Phosphatidylcholine => 1-Acyl-sn-glycero-3-phosphocholine. Phosphatidylcholine + H2O <=> 1-Acyl-sn-glycero-3-phosphocholine + Fatty acid (R01315, EC 3.1.1.4). Catalysed by phospholipase A1/A2: F9K07_27765.
Phosphatidylcholine => 2-Acyl-sn-glycero-3-phosphocholine. Phosphatidylcholine + H2O <=> 2-Acyl-sn-glycero-3-phosphocholine + Fatty acid (R01316, EC 3.1.1.32). Catalysed by phospholipase A1/A2: F9K07_27765.
sn-Glycero-3-phosphocholine => sn-Glycerol 3-phosphate + Choline. sn-Glycero-3-phosphocholine + H2O <=> Choline + sn-Glycerol 3-phosphate (R01030, EC 3.1.4.46). Catalysed by glycerophosphoryl diester phosphodiesterase: F9K07_10720, ugpQ (F9K07_25075).
sn-Glycerol 3-phosphate <=> Glycerone phosphate. sn-Glycerol 3-phosphate + NAD+ <=> Glycerone phosphate + NADH + H+ (R00842, EC 1.1.1.94). Catalysed by glycerol-3-phosphate dehydrogenase (NAD(P)+): F9K07_24885.
1-Acyl-sn-glycerol 3-phosphate => Phosphatidate. Phosphatidate + CoA <=> 1-Acyl-sn-glycerol 3-phosphate + Acyl-CoA (R02241, EC 2.3.1.51). Catalysed by 1-acyl-sn-glycerol-3-phosphate acyltransferase: F9K07_03825, F9K07_23880.
sn-Glycerol 3-phosphate <=> Glycerone phosphate. sn-Glycerol 3-phosphate + NADP+ <=> Glycerone phosphate + NADPH + H+ (R00844, EC 1.1.1.94). Catalysed by glycerol-3-phosphate dehydrogenase (NAD(P)+): F9K07_24885.
sn-Glycerol 3-phosphate <=> Glycerone phosphate. sn-Glycerol 3-phosphate + FAD <=> Glycerone phosphate + FADH2 (R00848, EC 1.1.5.3). Catalysed by glycerol-3-phosphate dehydrogenase: F9K07_00275, F9K07_03490.
sn-Glycerol 3-phosphate => 1-Acyl-sn-glycerol 3-phosphate. Acyl phosphate + sn-Glycerol 3-phosphate <=> 1-Acyl-sn-glycerol 3-phosphate + Orthophosphate (R12241, EC 2.3.1.275). Catalysed by acyl phosphate:glycerol-3-phosphate acyltransferase: plsY (F9K07_22510).
Phosphatidylserine => 2-Acyl-sn-glycero-3-phosphoserine. Phosphatidylserine + H2O <=> 2-Acyl-sn-glycero-3-phosphoserine + Fatty acid (R04034, EC 3.1.1.32). Catalysed by phospholipase A1/A2: F9K07_27765.
Phosphatidylethanolamine => 1-Acyl-sn-glycero-3-phosphoethanolamine. Phosphatidylethanolamine + H2O <=> 1-Acyl-sn-glycero-3-phosphoethanolamine + Fatty acid (R02053, EC 3.1.1.4). Catalysed by phospholipase A1/A2: F9K07_27765.
sn-Glycero-3-phosphoethanolamine => Ethanolamine + sn-Glycerol 3-phosphate. sn-Glycero-3-phosphoethanolamine + H2O <=> Ethanolamine + sn-Glycerol 3-phosphate (R01470, EC 3.1.4.46). Catalysed by glycerophosphoryl diester phosphodiesterase: F9K07_10720, ugpQ.
Phosphatidylethanolamine => 2-Acyl-sn-glycero-3-phosphoethanolamine. Phosphatidylethanolamine + H2O <=> 2-Acyl-sn-glycero-3-phosphoethanolamine + Fatty acid (R02054, EC 3.1.1.32). Catalysed by phospholipase A1/A2: F9K07_27765.
CDP-diacylglycerol => Phosphatidylglycerophosphate. CDP-diacylglycerol + sn-Glycerol 3-phosphate <=> CMP + Phosphatidylglycerophosphate (R01801, EC 2.7.8.5). Catalysed by CDP-diacylglycerol---glycerol-3-phosphate 3-phosphatidyltransferase: pgsA (F9K07_12390).
Phosphatidylglycerol => Cardiolipin. 2 Phosphatidylglycerol <=> Cardiolipin + Glycerol (R07390, EC 2.7.8.-). Catalysed by cardiolipin synthase A/B: clsB (F9K07_21355), clsB (F9K07_24980), cls (F9K07_26495).
Phosphatidylglycerol => Cardiolipin. Phosphatidylglycerol + Phosphatidylethanolamine <=> Cardiolipin + Ethanolamine (R11062, EC 2.7.8.-). Catalysed by cardiolipin synthase C: F9K07_15520, F9K07_27500.

Modules complete in this genome
Phosphatidylcholine (PC) biosynthesis, PE => PC (M00091)
Phosphatidylethanolamine (PE) biosynthesis, PA => PS => PE (M00093)
